cholesterol degradation to androstenedione I (cholesterol oxidase) in an organism or community that the file does not name
Subsystem of Mada85 (Talon-Jost/SynCom), a genome-scale metabolic model of an organism or community that the file does not name. It holds 60 reactions and 6 genes.

- CoA + 3-Oxoadipyl-CoA → Acetyl-CoA + Succinyl-CoA in the cytosol. Succinyl-CoA:acetyl-CoA C-acyltransferase (EC 2.3.1.9, 2.3.1.16), encoded by gnl_DSMZ_unitig_0_quiver_consensus_1499749_1501008 or gnl_DSMZ_unitig_0_quiver_consensus_2292460_2293506.
- Acetyl-CoA + Propionyl-CoA ⇌ CoA + 2-Methylacetoacetyl-CoA in the cytosol. acetyl-CoA:propanoyl-CoA 2-C-acetyltransferase (EC 2.3.1.9, 2.3.1.16), encoded by gnl_DSMZ_unitig_0_quiver_consensus_1499749_1501008 or gnl_DSMZ_unitig_0_quiver_consensus_2292460_2293506.
- Acetyl-CoA + Butyryl-CoA ⇌ CoA + 3-Oxohexanoyl-CoA in the cytosol. butanoyl-CoA:acetyl-CoA C-butanoyltransferase (EC 2.3.1.9, 2.3.1.16), encoded by gnl_DSMZ_unitig_0_quiver_consensus_1499749_1501008 or gnl_DSMZ_unitig_0_quiver_consensus_2292460_2293506.
- NAD + (S)-Hydroxyhexanoyl-CoA ⇌ H+ + NADH + 3-Oxohexanoyl-CoA in the cytosol. (S)-Hydroxyhexanoyl-CoA:NAD+ oxidoreductase (EC 1.1.1.35), encoded by gnl_DSMZ_unitig_0_quiver_consensus_3280824_3278668 or gnl_DSMZ_unitig_0_quiver_consensus_41899_44052.
- Acetyl-CoA + Octanoyl-CoA ⇌ CoA + 3-Oxodecanoyl-CoA in the cytosol. Octanoyl-CoA:acetyl-CoA C-acyltransferase (EC 2.3.1.9, 2.3.1.16), encoded by gnl_DSMZ_unitig_0_quiver_consensus_1499749_1501008 or gnl_DSMZ_unitig_0_quiver_consensus_2292460_2293506.
- NAD + (S)-Hydroxydecanoyl-CoA ⇌ H+ + NADH + 3-Oxodecanoyl-CoA in the cytosol. (S)-Hydroxydecanoyl-CoA:NAD+ oxidoreductase (EC 1.1.1.35), encoded by gnl_DSMZ_unitig_0_quiver_consensus_3280824_3278668 or gnl_DSMZ_unitig_0_quiver_consensus_41899_44052.
- Acetyl-CoA + Myristoyl-CoA ⇌ CoA + 3-Oxopalmitoyl-CoA in the cytosol. myristoyl-CoA:acetylCoA C-myristoyltransferase (EC 2.3.1.9, 2.3.1.16), encoded by gnl_DSMZ_unitig_0_quiver_consensus_1499749_1501008 or gnl_DSMZ_unitig_0_quiver_consensus_2292460_2293506.
- NAD + (S)-3-Hydroxyhexadecanoyl-CoA ⇌ H+ + NADH + 3-Oxopalmitoyl-CoA in the cytosol. (S)-3-Hydroxyhexadecanoyl-CoA:NAD+ oxidoreductase (EC 1.1.1.35), encoded by gnl_DSMZ_unitig_0_quiver_consensus_3280824_3278668 or gnl_DSMZ_unitig_0_quiver_consensus_41899_44052.
- Acetyl-CoA + Decanoyl-CoA ⇌ CoA + 3-Oxododecanoyl-CoA in the cytosol. Decanoyl-CoA:acetyl-CoA C-acyltransferase (EC 2.3.1.9, 2.3.1.16), encoded by gnl_DSMZ_unitig_0_quiver_consensus_1499749_1501008 or gnl_DSMZ_unitig_0_quiver_consensus_2292460_2293506.
- NAD + (S)-3-Hydroxydodecanoyl-CoA ⇌ H+ + NADH + 3-Oxododecanoyl-CoA in the cytosol. (S)-3-Hydroxydodecanoyl-CoA:NAD+ oxidoreductase (EC 1.1.1.35), encoded by gnl_DSMZ_unitig_0_quiver_consensus_3280824_3278668 or gnl_DSMZ_unitig_0_quiver_consensus_41899_44052.
- Acetyl-CoA + Hexanoyl-CoA ⇌ CoA + 3-Oxooctanoyl-CoA in the cytosol. Hexanoyl-CoA:acetyl-CoA C-acyltransferase (EC 2.3.1.9, 2.3.1.16), encoded by gnl_DSMZ_unitig_0_quiver_consensus_1499749_1501008 or gnl_DSMZ_unitig_0_quiver_consensus_2292460_2293506.
- NAD + (S)-Hydroxyoctanoyl-CoA ⇌ H+ + NADH + 3-Oxooctanoyl-CoA in the cytosol. (S)-Hydroxyoctanoyl-CoA:NAD+ oxidoreductase (EC 1.1.1.35), encoded by gnl_DSMZ_unitig_0_quiver_consensus_3280824_3278668 or gnl_DSMZ_unitig_0_quiver_consensus_41899_44052.
- CoA + Benzoyl acetyl-CoA ⇌ H+ + Acetyl-CoA + Benzoyl-CoA in the cytosol. rxn03796 (EC 2.3.1.9, 2.3.1.16), encoded by gnl_DSMZ_unitig_0_quiver_consensus_1499749_1501008 or gnl_DSMZ_unitig_0_quiver_consensus_2292460_2293506.
- Acetyl-CoA + Acyl-CoA ⇌ CoA + 3-Oxoacyl-CoA in the cytosol. Acyl-CoA:acetyl-CoA C-acyltransferase (EC 2.3.1.9, 2.3.1.16), encoded by gnl_DSMZ_unitig_0_quiver_consensus_1499749_1501008 or gnl_DSMZ_unitig_0_quiver_consensus_2292460_2293506.
- NAD + (S)-3-Hydroxyacyl-CoA ⇌ H+ + NADH + 3-Oxoacyl-CoA in the cytosol. (3S)-3-Hydroxyacyl-CoA:NAD+ oxidoreductase (EC 1.1.1.35), encoded by gnl_DSMZ_unitig_0_quiver_consensus_3280824_3278668 or gnl_DSMZ_unitig_0_quiver_consensus_41899_44052.
- Acetyl-CoA + Lauroyl-CoA ⇌ CoA + 3-Oxotetradecanoyl-CoA in the cytosol. Lauroyl-CoA:acetyl-CoA C-acyltransferase (EC 2.3.1.9, 2.3.1.16), encoded by gnl_DSMZ_unitig_0_quiver_consensus_1499749_1501008 or gnl_DSMZ_unitig_0_quiver_consensus_2292460_2293506.
- H+ + NADH + 3-Oxotetradecanoyl-CoA → NAD + (S)-3-Hydroxytetradecanoyl-CoA in the cytosol. (S)-3-Hydroxytetradecanoyl-CoA:NAD+ oxidoreductase (EC 1.1.1.35), encoded by gnl_DSMZ_unitig_0_quiver_consensus_3280824_3278668 or gnl_DSMZ_unitig_0_quiver_consensus_41899_44052.
- Acetyl-CoA + OPC6-CoA ⇌ CoA + 3-Oxo-OPC8-CoA in the cytosol. rxn07681 (EC 2.3.1.9, 2.3.1.16), encoded by gnl_DSMZ_unitig_0_quiver_consensus_1499749_1501008 or gnl_DSMZ_unitig_0_quiver_consensus_2292460_2293506.
- NAD + 3-Hydroxy-OPC8-CoA ⇌ H+ + NADH + 3-Oxo-OPC8-CoA in the cytosol. rxn07680 (EC 1.1.1.35), encoded by gnl_DSMZ_unitig_0_quiver_consensus_3280824_3278668 or gnl_DSMZ_unitig_0_quiver_consensus_41899_44052.
- Acetyl-CoA + OPC4-CoA ⇌ CoA + 3-Oxo-OPC6-CoA in the cytosol. rxn07685 (EC 2.3.1.9, 2.3.1.16), encoded by gnl_DSMZ_unitig_0_quiver_consensus_1499749_1501008 or gnl_DSMZ_unitig_0_quiver_consensus_2292460_2293506.
- NAD + 3-Hydroxy-OPC6-CoA ⇌ H+ + NADH + 3-Oxo-OPC6-CoA in the cytosol. rxn07684 (EC 1.1.1.35), encoded by gnl_DSMZ_unitig_0_quiver_consensus_3280824_3278668 or gnl_DSMZ_unitig_0_quiver_consensus_41899_44052.
- Acetyl-CoA + (+)-7-Isojasmonic acid CoA ⇌ CoA + 3-Oxo-OPC4-CoA in the cytosol. rxn07689 (EC 2.3.1.9, 2.3.1.16), encoded by gnl_DSMZ_unitig_0_quiver_consensus_1499749_1501008 or gnl_DSMZ_unitig_0_quiver_consensus_2292460_2293506.
- NAD + 3-Hydroxy-OPC4-CoA ⇌ H+ + NADH + 3-Oxo-OPC4-CoA in the cytosol. rxn07688 (EC 1.1.1.35), encoded by gnl_DSMZ_unitig_0_quiver_consensus_3280824_3278668 or gnl_DSMZ_unitig_0_quiver_consensus_41899_44052.
- Acetyl-CoA + (4Z,7Z,10Z,13Z,16Z,19Z)-Docosahexaenoyl-CoA ⇌ CoA + (6Z,9Z,12Z,15Z,18Z,21Z)-3-Oxotetracosahexa-6,9,12,15,18,21-enoyl-CoA in the cytosol. rxn07727 (EC 2.3.1.9, 2.3.1.16), encoded by gnl_DSMZ_unitig_0_quiver_consensus_1499749_1501008 or gnl_DSMZ_unitig_0_quiver_consensus_2292460_2293506.
- Acetyl-CoA + (4Z,7Z,10Z,13Z,16Z)-Docosapentaenoyl-CoA ⇌ CoA + (6Z,9Z,12Z,15Z,18Z)-3-Oxotetracosapenta-6,9,12,15,18-enoyl-CoA in the cytosol. rxn07743 (EC 2.3.1.9, 2.3.1.16), encoded by gnl_DSMZ_unitig_0_quiver_consensus_1499749_1501008 or gnl_DSMZ_unitig_0_quiver_consensus_2292460_2293506.
- CoA + 7-Methyl-3-oxo-6-octenoyl-CoA ⇌ Acetyl-CoA + 5-Methylhex-4-enoyl-CoA in the cytosol. 7-methyl-3-oxo-6-octenoyl-CoA:acetyl-CoA C-acyltransferase (EC 2.3.1.9, 2.3.1.16), encoded by gnl_DSMZ_unitig_0_quiver_consensus_1499749_1501008 or gnl_DSMZ_unitig_0_quiver_consensus_2292460_2293506.
- CoA + 5-Methyl-3-oxo-4-hexenoyl-CoA ⇌ H+ + Acetyl-CoA + Dimethylacryloyl-CoA in the cytosol. 3-methylcrotonyl-CoA:acetyl-CoA C-acyltransferase (EC 2.3.1.9, 2.3.1.16), encoded by gnl_DSMZ_unitig_0_quiver_consensus_1499749_1501008 or gnl_DSMZ_unitig_0_quiver_consensus_2292460_2293506.
- O2 + Cholesterol → H2O2 + Cholestenone in the cytosol. Cholesterol:oxygen oxidoreductase (EC 1.1.3.6), encoded by gnl_DSMZ_unitig_0_quiver_consensus_137215_135776.
- NAD + DHA ⇌ H+ + NADH + Androstenedione in the cytosol. 3beta-Hydroxyandrost-5-en-17-one:NAD+ 3-oxidoreductase/delta5-delta-4 isomerase (EC 5.3.3.1), encoded by gnl_DSMZ_unitig_0_quiver_consensus_137215_135776.
- NADP + DHA ⇌ H+ + NADPH + Androstenedione in the cytosol. 3beta-Hydroxyandrost-5-en-17-one:NADP+ 3-oxidoreductase (EC 5.3.3.1), encoded by gnl_DSMZ_unitig_0_quiver_consensus_137215_135776.
- NAD + (S)-3-Hydroxybutyryl-CoA ⇌ H+ + NADH + Acetoacetyl-CoA in the cytosol. (S)-3-Hydroxybutanoyl-CoA:NAD+ oxidoreductase (EC 1.1.1.35), encoded by gnl_DSMZ_unitig_0_quiver_consensus_3280824_3278668 or gnl_DSMZ_unitig_0_quiver_consensus_41899_44052.
- NAD + Pregnenolone ⇌ H+ + NADH + Progesterone in the cytosol. Pregnenolone:NAD+ 3-oxidoreductase (EC 5.3.3.1), encoded by gnl_DSMZ_unitig_0_quiver_consensus_137215_135776.
- NADP + Pregnenolone ⇌ H+ + NADPH + Progesterone in the cytosol. Pregnenolone:NADP+ 3-oxidoreductase (EC 5.3.3.1), encoded by gnl_DSMZ_unitig_0_quiver_consensus_137215_135776.
- H+ + NADH + Testosterone ⇌ NAD + Androstenediol in the cytosol. Testosterone delta5-delat4-isomerase (EC 5.3.3.1), encoded by gnl_DSMZ_unitig_0_quiver_consensus_137215_135776.
- H+ + NADPH + Testosterone ⇌ NADP + Androstenediol in the cytosol. Testosterone delta5-delat4-isomerase (EC 5.3.3.1), encoded by gnl_DSMZ_unitig_0_quiver_consensus_137215_135776.
- 3-Oxo-delta5-steroid ⇌ 3-Oxo-delta4-steroid in the cytosol. 3-Oxo-delta5-steroid delta5-delat4-isomerase (EC 5.3.3.1), encoded by gnl_DSMZ_unitig_0_quiver_consensus_137215_135776.
- H+ + NADH + Cortisol ⇌ NAD + 11beta,17alpha,21-Trihydroxypregnenolone in the cytosol. Cortisol delta5-delat4-isomerase (EC 5.3.3.1), encoded by gnl_DSMZ_unitig_0_quiver_consensus_137215_135776.
- H+ + NADPH + Cortisol ⇌ NADP + 11beta,17alpha,21-Trihydroxypregnenolone in the cytosol. Cortisol delta5-delat4-isomerase (EC 5.3.3.1), encoded by gnl_DSMZ_unitig_0_quiver_consensus_137215_135776.
- NAD + 17alpha-Hydroxypregnenolone ⇌ H+ + NADH + 17alpha-Hydroxyprogesterone in the cytosol. 17alpha-Hydroxypregnenolone:NAD+ 3-oxidoreductase (EC 5.3.3.1), encoded by gnl_DSMZ_unitig_0_quiver_consensus_137215_135776.
- NADP + 17alpha-Hydroxypregnenolone ⇌ H+ + NADPH + 17alpha-Hydroxyprogesterone in the cytosol. 17alpha-Hydroxypregnenolone:NADP+ 3-oxidoreductase (EC 5.3.3.1), encoded by gnl_DSMZ_unitig_0_quiver_consensus_137215_135776.
- NAD + 21-Hydroxypregnenolone ⇌ H+ + NADH + DOC in the cytosol. 21-Hydroxypregnenolone:NAD+ 3-oxidoreductase (EC 5.3.3.1), encoded by gnl_DSMZ_unitig_0_quiver_consensus_137215_135776.
- NADP + 21-Hydroxypregnenolone ⇌ H+ + NADPH + DOC in the cytosol. 21-Hydroxypregnenolone:NADP+ 3-oxidoreductase (EC 5.3.3.1), encoded by gnl_DSMZ_unitig_0_quiver_consensus_137215_135776.
- H+ + NADH + 4-Androsten-16alpha-ol-3,17-dione ⇌ NAD + 16alpha-Hydroxydehydroepiandrosterone in the cytosol. 16alpha-Hydroxyandrost-4-ene-3,17-dione delta5-delat4-isomerase (EC 5.3.3.1), encoded by gnl_DSMZ_unitig_0_quiver_consensus_137215_135776.
- H+ + NADPH + 4-Androsten-16alpha-ol-3,17-dione ⇌ NADP + 16alpha-Hydroxydehydroepiandrosterone in the cytosol. 16alpha-Hydroxyandrost-4-ene-3,17-dione delta5-delat4-isomerase (EC 5.3.3.1), encoded by gnl_DSMZ_unitig_0_quiver_consensus_137215_135776.
- NAD + 3alpha,7alpha,24-Trihydroxy-5beta-cholestanoyl-CoA ⇌ H+ + NADH + 3alpha,7alpha-Dihydroxy-5beta-24-oxocholestanoyl-CoA in the cytosol. 3alpha,7alpha,24-trihydroxy-5beta-cholestanoyl-CoA:NAD+ oxidoreductase (EC 1.1.1.35), encoded by gnl_DSMZ_unitig_0_quiver_consensus_3280824_3278668 or gnl_DSMZ_unitig_0_quiver_consensus_41899_44052.
- CoA + 3alpha,7alpha-Dihydroxy-5beta-24-oxocholestanoyl-CoA → Propionyl-CoA + Chenodeoxyglycocholoyl-CoA in the cytosol. acetyl-CoA C-acyltransferase, putative / 3-ketoacyl-CoA thiolase, putative (EC 2.3.1.9, 2.3.1.16), encoded by gnl_DSMZ_unitig_0_quiver_consensus_1499749_1501008 or gnl_DSMZ_unitig_0_quiver_consensus_2292460_2293506.
- Propionyl-CoA + Choloyl-CoA ⇌ CoA + 3alpha,7alpha,12alpha-Trihydroxy-5beta-24-oxocholestanoyl-CoA in the cytosol. 3alpha,7alpha,12alpha-trihydroxy-5beta-cholanoyl-CoA:propanoyl-CoA C-acyltransferase (EC 2.3.1.176, 2.3.1.154), encoded by gnl_DSMZ_unitig_0_quiver_consensus_3284512_3283373.
- NAD + 3alpha,7alpha,12alpha,24-Tetrahydroxy-5beta-cholestanoyl-CoA ⇌ H+ + NADH + 3alpha,7alpha,12alpha-Trihydroxy-5beta-24-oxocholestanoyl-CoA in the cytosol. 3alpha,7alpha,12alpha,24-tetrahydroxy-5beta-cholestanoyl-CoA:NAD+ oxidoreductase (EC 1.1.1.35), encoded by gnl_DSMZ_unitig_0_quiver_consensus_3280824_3278668 or gnl_DSMZ_unitig_0_quiver_consensus_41899_44052.
- NAD + (24R,25R)-3alpha,7alpha,12alpha,24-Tetrahydroxy-5beta-cholestan-26- oyl-CoA ⇌ H+ + NADH + 3alpha,7alpha,12alpha-Trihydroxy-5beta-24-oxocholestanoyl-CoA in the cytosol. 3alpha,7alpha,12alpha,24-tetrahydroxy-5beta-cholestanoyl-CoA:NAD+ oxidoreductase (EC 1.1.1.35), encoded by gnl_DSMZ_unitig_0_quiver_consensus_3280824_3278668 or gnl_DSMZ_unitig_0_quiver_consensus_41899_44052.
- Propionyl-CoA + 4,8,12-Trimethyltridecanoyl-CoA ⇌ CoA + 3-Oxopristanoyl-CoA in the cytosol. 4,8,12-Trimethyltridecanoyl-CoA:propanoyl-CoA C2-4,8,12-trimethyltridecanoyltransferase (EC 2.3.1.176, 2.3.1.154), encoded by gnl_DSMZ_unitig_0_quiver_consensus_3284512_3283373.
- Propionyl-CoA + Chenodeoxycholoyl-CoA ⇌ CoA + 3alpha,7alpha-Dihydroxy-5beta-24-oxocholestanoyl-CoA in the cytosol. Propanoyl-CoA:acetyl-CoA C-acyltransferase (EC 2.3.1.176, 2.3.1.154), encoded by gnl_DSMZ_unitig_0_quiver_consensus_3284512_3283373.
- H+ + NADH + Cortodoxone ⇌ NAD + 17alpha,21-Dihydroxypregnenolone in the cytosol. 11-Deoxycortisol delta5-delat4-isomerase (EC 5.3.3.1), encoded by gnl_DSMZ_unitig_0_quiver_consensus_137215_135776.
- H+ + NADPH + Cortodoxone ⇌ NADP + 17alpha,21-Dihydroxypregnenolone in the cytosol. 11-Deoxycortisol delta5-delat4-isomerase (EC 5.3.3.1), encoded by gnl_DSMZ_unitig_0_quiver_consensus_137215_135776.
- NAD + (Hydroxymethylphenyl)succinyl-CoA ⇌ H+ + NADH + Benzoylsuccinyl-CoA in the cytosol. (3S)-3-Hydroxyacyl-CoA:NAD+ oxidoreductase (EC 1.1.1.35), encoded by gnl_DSMZ_unitig_0_quiver_consensus_3280824_3278668 or gnl_DSMZ_unitig_0_quiver_consensus_41899_44052.
- H+ + NADH + 3-Oxoadipyl-CoA → NAD + (3S)-3-Hydroxyadipyl-CoA in the cytosol. (S)-3-hydroxyacyl-CoA:NAD+ oxidoreductase (EC 1.1.1.35), encoded by gnl_DSMZ_unitig_0_quiver_consensus_3280824_3278668 or gnl_DSMZ_unitig_0_quiver_consensus_41899_44052.
- Campesterol ⇌ Campest-4-en-3beta-ol in the cytosol. Delta5-3-ketosteroid isomerase (EC 5.3.3.1), encoded by gnl_DSMZ_unitig_0_quiver_consensus_137215_135776.
- NAD + 3-Hydroxy-5-methylhex-4-enoyl-CoA ⇌ H+ + NADH + 5-Methyl-3-oxo-4-hexenoyl-CoA in the cytosol. 3-hydroxy-5-methylhex-4-enoyl-CoA:NAD+ oxidoreductase (EC 1.1.1.35), encoded by gnl_DSMZ_unitig_0_quiver_consensus_3280824_3278668 or gnl_DSMZ_unitig_0_quiver_consensus_41899_44052.
- NAD + (S)-3-Hydroxyoctadecanoyl-CoA → H+ + NADH + 3-Oxostearoyl-CoA in the cytosol. 3-hydroxyacyl-CoA dehydrogenase (3-oxooctadecanoyl-CoA) (EC 1.1.1.35), encoded by gnl_DSMZ_unitig_0_quiver_consensus_3280824_3278668 or gnl_DSMZ_unitig_0_quiver_consensus_41899_44052.
- CoA + 3-Oxostearoyl-CoA → H+ + Acetyl-CoA + Palmitoyl-CoA in the cytosol. 3-ketoacyl-CoA thiolase (EC 2.3.1.9, 2.3.1.16), encoded by gnl_DSMZ_unitig_0_quiver_consensus_1499749_1501008 or gnl_DSMZ_unitig_0_quiver_consensus_2292460_2293506.
- NAD + (2R)-3-hydroxy-2-methylpropanoate ⇌ H+ + NADH + (2S)-2-methyl-3-oxopropanoate in the cytosol. 3-Hydroxy-2-methylpropanoate:NAD+ oxidoreductase (EC 1.1.1.35), encoded by gnl_DSMZ_unitig_0_quiver_consensus_3280824_3278668 or gnl_DSMZ_unitig_0_quiver_consensus_41899_44052.

Genes: gnl_DSMZ_unitig_0_quiver_consensus_1499749_1501008, gnl_DSMZ_unitig_0_quiver_consensus_2292460_2293506, gnl_DSMZ_unitig_0_quiver_consensus_137215_135776, gnl_DSMZ_unitig_0_quiver_consensus_3280824_3278668, gnl_DSMZ_unitig_0_quiver_consensus_41899_44052, gnl_DSMZ_unitig_0_quiver_consensus_3284512_3283373